L-tryptophan degradation VI (via tryptamine) in an organism or community that the file does not name
Subsystem of MAGs_co_8030 (ParkinsonLab/ChickenGIT_modeling), a genome-scale metabolic model of an organism or community that the file does not name. It holds 18 reactions and 1 gene.

1. Tryptamine:oxygen oxidoreductase(deaminating)(flavin-containing) (rxn01564_c0), EC 1.4.3.4, 1.4.3.9
   H2O + O2 + Tryptamine -> NH3 + H2O2 + Indoleacetaldehyde  (cytosol)
   Genes: MAGs_co_8030_fna56_5515_4442

2. Tyramine:oxygen oxidoreductase(deaminating)(flavin-containing) (rxn01715_c0), EC 1.4.3.4, 1.4.3.9
   H2O + O2 + Tyramine -> NH3 + H2O2 + 4-Hydroxyphenylacetaldehyde  (cytosol)
   Genes: MAGs_co_8030_fna56_5515_4442

3. Aminoacetone:oxygen oxidoreductase(deaminating)(flavin-containing) (rxn01833_c0), EC 1.4.3.4, 1.4.3.9
   H2O + O2 + Aminoacetone -> NH3 + H2O2 + 2-Oxopropanal  (cytosol)
   Genes: MAGs_co_8030_fna56_5515_4442

4. 4-[(1R)-2-Amino-1-hydroxyethyl]-1,2-benzenediol:oxygen oxidoreductase(deaminating)(flavin-containing) (rxn01836_c0), EC 1.4.3.4, 1.4.3.9
   H2O + O2 + Arterenol -> NH3 + H2O2 + 3,4-Dihydroxymandelaldehyde  (cytosol)
   Genes: MAGs_co_8030_fna56_5515_4442

5. Phenethylamine:oxygen oxidoreductase (deaminating) (rxn01903_c0), EC 1.4.3.4, 1.4.3.9
   H2O + O2 + Phenethylamine -> NH3 + H2O2 + alpha-Tolualdehyde  (cytosol)
   Genes: MAGs_co_8030_fna56_5515_4442

6. 5-Hydroxytryptamine:oxygen oxidoreductase(deaminating)(flavin-containing) (rxn02081_c0), EC 1.4.3.4, 1.4.3.9
   H2O + O2 + Serotonin -> NH3 + H2O2 + 5-Hydroxyindoleacetaldehyde  (cytosol)
   Genes: MAGs_co_8030_fna56_5515_4442

7. 4-[(1R)-1-Hydroxy-2-(methylamino)ethyl]-1,2-benzenediol:oxygen oxidoreductase(deaminating)(flavin-containing) (rxn02087_c0), EC 1.4.3.4, 1.4.3.9
   H2O + O2 + L-Adrenaline -> H2O2 + Methanamine + 3,4-Dihydroxymandelaldehyde  (cytosol)
   Genes: MAGs_co_8030_fna56_5515_4442

8. N-Acetylputrescine:oxygen oxidoreductase(deaminating)(flavin-containing) (rxn02826_c0), EC 1.4.3.4, 1.4.3.9
   H2O + O2 + N-Acetylputrescine -> NH3 + H2O2 + N4-Acetylaminobutanal  (cytosol)
   Genes: MAGs_co_8030_fna56_5515_4442

9. 4-(2-Aminoethyl)-1,2-benzenediol:oxygen oxidoreductase(deaminating)(flavin-containing) (rxn02993_c0), EC 1.4.3.4, 1.4.3.9
   H2O + O2 + Dopamine -> NH3 + H2O2 + Protocatechuatealdehyde  (cytosol)
   Genes: MAGs_co_8030_fna56_5515_4442

10. N-Methylhistamine:oxygen oxidoreductase (deaminating) (copper-containing) (rxn03195_c0), EC 1.4.3.4, 1.4.3.9
   H2O + O2 + 3-Methylhistamine -> NH3 + H2O2 + Methylimidazoleacetaldehyde  (cytosol)
   Genes: MAGs_co_8030_fna56_5515_4442

11. 3-Methoxytyramine:oxygen oxidoreductase (deaminating) (copper-containing) (rxn03342_c0), EC 1.4.3.4, 1.4.3.9
   H2O + O2 + 3-Methoxytyramine -> NH3 + H2O2 + 3-Methoxy-4-hydroxyphenylacetaldehyde  (cytosol)
   Genes: MAGs_co_8030_fna56_5515_4442

12. L-Normetanephrine:oxygen oxidoreductase (deaminating) (copper-containing) (rxn03345_c0), EC 1.4.3.4, 1.4.3.9
   H2O + O2 + L-Normetanephrine -> NH3 + H2O2 + 3-Methoxy-4-hydroxyphenylglycolaldehyde  (cytosol)
   Genes: MAGs_co_8030_fna56_5515_4442

13. L-Metanephrine:oxygen oxidoreductase (deaminating) (flavin-containing) (rxn03346_c0), EC 1.4.3.4, 1.4.3.9
   H2O + O2 + L-Metanephrine -> H2O2 + Methanamine + 3-Methoxy-4-hydroxyphenylglycolaldehyde  (cytosol)
   Genes: MAGs_co_8030_fna56_5515_4442

14. 3-Hydroxykynurenamine:oxygen oxidoreductase(deaminating)(flavin-containing) (rxn03358_c0), EC 1.4.3.4, 1.4.3.9
   O2 + 3-Hydroxykynurenamine -> NH3 + H2O2 + Quinoline-4,8-diol  (cytosol)
   Genes: MAGs_co_8030_fna56_5515_4442

15. 5-Hydroxykynurenamine:oxygen oxidoreductase(deaminating)(flavin-containing) (rxn03359_c0), EC 1.4.3.4, 1.4.3.9
   O2 + 5-Hydroxykynurenamine -> NH3 + H2O2 + Quinoline-4,6-diol  (cytosol)
   Genes: MAGs_co_8030_fna56_5515_4442

16. didemethylcitalopram:oxygen oxidoreductase(deaminating)(flavin-containing) (rxn11875_c0), EC 1.4.3.4, 1.4.3.9
   H2O + O2 + Didemethylcitalopram -> NH3 + H2O2 + Citalopram aldehyde  (cytosol)
   Genes: MAGs_co_8030_fna56_5515_4442

17. Citalopram:oxygen oxidoreductase(deaminating)(flavin-containing) (rxn12038_c0), EC 1.4.3.4, 1.4.3.9
   H2O + O2 + Citalopram -> H2O2 + Citalopram aldehyde + (CH3)2NH  (cytosol)
   Genes: MAGs_co_8030_fna56_5515_4442

18. Demethylcitalopram:oxygen oxidoreductase(deaminating)(flavin-containing) (rxn12039_c0), EC 1.4.3.4, 1.4.3.9
   H2O + O2 + Demethylcitalopram -> H2O2 + Methanamine + Citalopram aldehyde  (cytosol)
   Genes: MAGs_co_8030_fna56_5515_4442